Cardiolipin Biosynthesis CL(10:0/25:1(11Z)/10:0/25:1(11Z)) (PW005866)

Organism: Saccharomyces cerevisiae S288C
Source: YMDB

Reactions of these enzymes among the pathway's metabolites
1. PA(10:0/25:1(11Z)) + Hydrogen Ion + Cytidine triphosphate => Pyrophosphate + CDP-DG(10:0/25:1(11Z)); enzyme: Phosphatidate cytidylyltransferase (CDS1), Phosphatidate cytidylyltransferase, mitochondrial (TAM41)
2. CDP-DG(10:0/25:1(11Z)) + Glycerol 3-phosphate => PGP(10:0/25:1(11Z)) + Hydrogen Ion + Cytidine monophosphate; enzyme: CDP-diacylglycerol--glycerol-3-phosphate 3-phosphatidyltransferase (PGS1)
3. PGP(10:0/25:1(11Z)) + Water => Phosphate + PG(10:0/25:1(11Z)); enzyme: Phosphatidylglycerophosphatase GEP4, mitochondrial (GEP4)
4. PG(10:0/25:1(11Z)) + CDP-DG(10:0/25:1(11Z)) => Cytidine monophosphate + Hydrogen Ion + CL(10:0/25:1(11Z)/10:0/25:1(11Z)); enzyme: Cardiolipin synthase (CRD1)
5. CL(10:0/25:1(11Z)/10:0/25:1(11Z)) => 1-MLCL(0:0/16:0/16:0/16:0); enzyme: Cld1p (N1P9W4)
6. 2-MLCL(16:0/16:0/16:0/0:0) => CL(10:0/25:1(11Z)/10:0/25:1(11Z)); enzyme: Taz1p (N1NWI7)

Proteins
Probable 1-acyl-sn-glycerol-3-phosphate acyltransferase (SLC1, YDL052C, P33333); Glycerol-3-phosphate O-acyltransferase 1 (GPT1, YBL011W, P32784); Glycerol-3-phosphate O-acyltransferase 2 (GPT2, YKR067W, P36148); Lysophospholipid acyltransferase (ALE1, YOR175C, Q08548); CDP-diacylglycerol--glycerol-3-phosphate 3-phosphatidyltransferase (PGS1, YCL004W, P25578); Phosphatidate cytidylyltransferase (CDS1, YBR029C, P38221); Cardiolipin synthase (CRD1, YDL142C, Q07560); Lipase 5 (TGL5, YOR081C, Q12043); Lipase 4 (TGL4, YKR089C, P36165); Phosphatidylglycerophosphatase GEP4, mitochondrial (GEP4, YHR100C, P38812); Taz1p (N1NWI7); Cld1p (N1P9W4); Mitochondrial distribution and morphology protein 35 (MDM35, YKL053C-A, O60200); Mitochondrial distribution and morphology protein 10 (MDM10, YAL010C, P18409); Maintenance of mitochondrial morphology protein 1 (MMM1, YLL006W, P41800); Mitochondrial distribution and morphology protein 34 (MDM34, YGL219C, P53083); Phosphatidate cytidylyltransferase, mitochondrial (TAM41, YGR046W, P53230); Protein UPS1, mitochondrial (UPS1, YLR193C, Q05776); Lysophosphatidic acid:oleoyl-CoA acyltransferase 1 (LOA1, YPR139C, Q06508); Mitochondrial distribution and morphology protein 12 (MDM12, YOL009C, Q92328)

Metabolites
Coenzyme A; Glycerol 3-phosphate; Pyrophosphate; LPA(16:0/0:0); Cytidine triphosphate; Palmityl-CoA; Dihydroxyacetone phosphate; Cytidine monophosphate; NADPH; NADP; hexadec-2-enoyl-CoA; palmitoyl-CoA; hydron; water; phosphate; PA(16:0/16:1(9Z)); CL(10:0/25:1(11Z)/10:0/25:1(11Z)); 1-MLCL(0:0/16:0/16:0/16:0); 2-MLCL(16:0/16:0/16:0/0:0); CDP-DG(10:0/25:1(11Z)); PA(10:0/25:1(11Z)); PGP(10:0/25:1(11Z)); PG(10:0/25:1(11Z)); Glycerone phosphate